(8E,10E)-dodeca-8,10-dienol biosynthesis in Nostoc punctiforme
Subsystem of Nostoc-punctiforme (paromita98/RECONSTRUCTION-OF-GENOME-SCALE-METABOLIC-MODEL), a genome-scale metabolic model of Nostoc punctiforme. It holds 54 reactions and 2 genes.

- CoA + 3-Oxoadipyl-CoA => Acetyl-CoA + Succinyl-CoA in the cytosol. Succinyl-CoA:acetyl-CoA C-acyltransferase (EC 2.3.1.16), no gene assigned. KEGG R00829; MetaNetX MNXR94967.
- Acetyl-CoA + Propionyl-CoA <=> CoA + 2-Methylacetoacetyl-CoA in the cytosol. acetyl-CoA:propanoyl-CoA 2-C-acetyltransferase (EC 2.3.1.16), no gene assigned. KEGG R00927; MetaNetX MNXR95195.
- Acetyl-CoA + Butyryl-CoA <=> CoA + 3-Oxohexanoyl-CoA in the cytosol. butanoyl-CoA:acetyl-CoA C-butanoyltransferase (EC 2.3.1.16), no gene assigned. KEGG R01177; MetaNetX MNXR95196.
- NAD + (S)-Hydroxyhexanoyl-CoA <=> H+ + NADH + 3-Oxohexanoyl-CoA in the cytosol. (S)-Hydroxyhexanoyl-CoA:NAD+ oxidoreductase (EC 1.1.1.35), encoded by NC_010628_1_4313348_4312551. KEGG R04748; MetaNetX MNXR100543.
- Acetyl-CoA + Octanoyl-CoA <=> CoA + 3-Oxodecanoyl-CoA in the cytosol. Octanoyl-CoA:acetyl-CoA C-acyltransferase (EC 2.3.1.16), no gene assigned. KEGG R03778; MetaNetX MNXR95198.
- NAD + (S)-Hydroxydecanoyl-CoA <=> H+ + NADH + 3-Oxodecanoyl-CoA in the cytosol. (S)-Hydroxydecanoyl-CoA:NAD+ oxidoreductase (EC 1.1.1.35), encoded by NC_010628_1_4313348_4312551. KEGG R04743; MetaNetX MNXR100545.
- Acetyl-CoA + Myristoyl-CoA <=> CoA + 3-Oxopalmitoyl-CoA in the cytosol. myristoyl-CoA:acetylCoA C-myristoyltransferase (EC 2.3.1.16), no gene assigned. KEGG R03991; MetaNetX MNXR95203.
- NAD + (S)-3-Hydroxyhexadecanoyl-CoA <=> H+ + NADH + 3-Oxopalmitoyl-CoA in the cytosol. (S)-3-Hydroxyhexadecanoyl-CoA:NAD+ oxidoreductase (EC 1.1.1.35), encoded by NC_010628_1_4313348_4312551. KEGG R04737; MetaNetX MNXR100548.
- Acetyl-CoA + Decanoyl-CoA <=> CoA + 3-Oxododecanoyl-CoA in the cytosol. Decanoyl-CoA:acetyl-CoA C-acyltransferase (EC 2.3.1.16), no gene assigned. KEGG R04742; MetaNetX MNXR95200.
- NAD + (S)-3-Hydroxydodecanoyl-CoA <=> H+ + NADH + 3-Oxododecanoyl-CoA in the cytosol. (S)-3-Hydroxydodecanoyl-CoA:NAD+ oxidoreductase (EC 1.1.1.35), encoded by NC_010628_1_4313348_4312551. KEGG R04741; MetaNetX MNXR100546.
- Acetyl-CoA + Hexanoyl-CoA <=> CoA + 3-Oxooctanoyl-CoA in the cytosol. Hexanoyl-CoA:acetyl-CoA C-acyltransferase (EC 2.3.1.16), no gene assigned. KEGG R04747; MetaNetX MNXR109092.
- NAD + (S)-Hydroxyoctanoyl-CoA <=> H+ + NADH + 3-Oxooctanoyl-CoA in the cytosol. (S)-Hydroxyoctanoyl-CoA:NAD+ oxidoreductase (EC 1.1.1.35), encoded by NC_010628_1_4313348_4312551. KEGG R04745; MetaNetX MNXR100544.
- CoA + Benzoyl acetyl-CoA <=> H+ + Acetyl-CoA + Benzoyl-CoA in the cytosol. rxn03796 (EC 2.3.1.16), no gene assigned. KEGG R05506; MetaNetX MNXR109642.
- Acetyl-CoA + Acyl-CoA <=> CoA + 3-Oxoacyl-CoA in the cytosol. Acyl-CoA:acetyl-CoA C-acyltransferase (EC 2.3.1.16), no gene assigned. KEGG R00391; MetaNetX MNXR100928.
- NAD + (S)-3-Hydroxyacyl-CoA <=> H+ + NADH + 3-Oxoacyl-CoA in the cytosol. (3S)-3-Hydroxyacyl-CoA:NAD+ oxidoreductase (EC 1.1.1.35), encoded by NC_010628_1_4313348_4312551. KEGG R01778; MetaNetX MNXR100551.
- Acetyl-CoA + Lauroyl-CoA <=> CoA + 3-Oxotetradecanoyl-CoA in the cytosol. Lauroyl-CoA:acetyl-CoA C-acyltransferase (EC 2.3.1.16), no gene assigned. KEGG R03858; MetaNetX MNXR95201.
- H+ + NADH + 3-Oxotetradecanoyl-CoA => NAD + (S)-3-Hydroxytetradecanoyl-CoA in the cytosol. (S)-3-Hydroxytetradecanoyl-CoA:NAD+ oxidoreductase (EC 1.1.1.35), encoded by NC_010628_1_4313348_4312551. KEGG R04739; MetaNetX MNXR100547.
- (S)-3-Hydroxytetradecanoyl-CoA <=> H2O + (2E)-Tetradecenoyl-CoA in the cytosol. (S)-3-Hydroxytetradecanoyl-CoA hydro-lyase (EC 4.2.1.17), no gene assigned. KEGG R04740; MetaNetX MNXR97891.
- Acetyl-CoA + OPC6-CoA <=> CoA + 3-Oxo-OPC8-CoA in the cytosol. rxn07681 (EC 2.3.1.16), no gene assigned. KEGG R07891; MetaNetX MNXR111474.
- NAD + 3-Hydroxy-OPC8-CoA <=> H+ + NADH + 3-Oxo-OPC8-CoA in the cytosol. rxn07680 (EC 1.1.1.35), encoded by NC_010628_1_4313348_4312551. KEGG R07890; MetaNetX MNXR111473.
- Acetyl-CoA + OPC4-CoA <=> CoA + 3-Oxo-OPC6-CoA in the cytosol. rxn07685 (EC 2.3.1.16), no gene assigned. KEGG R07895; MetaNetX MNXR111478.
- NAD + 3-Hydroxy-OPC6-CoA <=> H+ + NADH + 3-Oxo-OPC6-CoA in the cytosol. rxn07684 (EC 1.1.1.35), encoded by NC_010628_1_4313348_4312551. KEGG R07894; MetaNetX MNXR111477.
- Acetyl-CoA + (+)-7-Isojasmonic acid CoA <=> CoA + 3-Oxo-OPC4-CoA in the cytosol. rxn07689 (EC 2.3.1.16), no gene assigned. KEGG R07899; MetaNetX MNXR111482.
- NAD + 3-Hydroxy-OPC4-CoA <=> H+ + NADH + 3-Oxo-OPC4-CoA in the cytosol. rxn07688 (EC 1.1.1.35), encoded by NC_010628_1_4313348_4312551. KEGG R07898; MetaNetX MNXR111481.
- Acetyl-CoA + (4Z,7Z,10Z,13Z,16Z,19Z)-Docosahexaenoyl-CoA <=> CoA + (6Z,9Z,12Z,15Z,18Z,21Z)-3-Oxotetracosahexa-6,9,12,15,18,21-enoyl-CoA in the cytosol. rxn07727 (EC 2.3.1.16), no gene assigned. KEGG R07937; MetaNetX MNXR111520.
- NAD + (6Z,9Z,12Z,15Z,18Z,21Z)-3-Hydroxytetracosahexa-6,9,12,15,18,21- enoyl-CoA <=> H+ + NADH + (6Z,9Z,12Z,15Z,18Z,21Z)-3-Oxotetracosahexa-6,9,12,15,18,21-enoyl-CoA in the cytosol. rxn07726 (EC 1.1.1.35, 1.1.1.211), encoded by NC_010628_1_4313345_4312551. KEGG R07936; MetaNetX MNXR111519.
- Acetyl-CoA + (4Z,7Z,10Z,13Z,16Z)-Docosapentaenoyl-CoA <=> CoA + (6Z,9Z,12Z,15Z,18Z)-3-Oxotetracosapenta-6,9,12,15,18-enoyl-CoA in the cytosol. rxn07743 (EC 2.3.1.16), no gene assigned. KEGG R07953; MetaNetX MNXR111536.
- NAD + (6Z,9Z,12Z,15Z,18Z)-3-Hydroxytetracosapenta-6,9,12,15,18-enoyl-CoA <=> H+ + NADH + (6Z,9Z,12Z,15Z,18Z)-3-Oxotetracosapenta-6,9,12,15,18-enoyl-CoA in the cytosol. rxn07742 (EC 1.1.1.35, 1.1.1.211), encoded by NC_010628_1_4313345_4312551. KEGG R07952; MetaNetX MNXR111535.
- CoA + 7-Methyl-3-oxo-6-octenoyl-CoA <=> Acetyl-CoA + 5-Methylhex-4-enoyl-CoA in the cytosol. 7-methyl-3-oxo-6-octenoyl-CoA:acetyl-CoA C-acyltransferase (EC 2.3.1.16), no gene assigned. KEGG R08091; MetaNetX MNXR111670.
- CoA + 5-Methyl-3-oxo-4-hexenoyl-CoA <=> H+ + Acetyl-CoA + Dimethylacryloyl-CoA in the cytosol. 3-methylcrotonyl-CoA:acetyl-CoA C-acyltransferase (EC 2.3.1.16), no gene assigned. KEGG R08095; MetaNetX MNXR111674.
- 3-Hydroxyisovaleryl-CoA <=> H2O + H+ + Dimethylacryloyl-CoA in the cytosol. 3-Hydroxyisopentyl-CoA hydro-lyase (EC 4.2.1.17), no gene assigned. KEGG R04137; MetaNetX MNXR97882.
- 3-Hydroxypropanoyl-CoA <=> H2O + Acrylyl-CoA in the cytosol. 3-Hydroxypropionyl-CoA hydro-lyase (EC 4.2.1.116), no gene assigned. KEGG R03045; MetaNetX MNXR100691.
- (S)-3-Hydroxydodecanoyl-CoA <=> H2O + (2E)-Dodecenoyl-CoA in the cytosol. (S)-3-Hydroxydodecanoyl-CoA hydro-lyase (EC 4.2.1.17), no gene assigned. KEGG R04170; MetaNetX MNXR97890.
- 2-methyl-3-hydroxy-butyryl-CoA <=> H2O + Tiglyl-CoA in the cytosol. (2S,3S)-3-Hydroxy-2-methylbutanoyl-CoA hydro-liase (EC 4.2.1.17), no gene assigned. KEGG R04204; MetaNetX MNXR97894.
- H2O + H+ + Tiglyl-CoA <=> 3-Hydroxy-2-methyl-butyryl-CoA in the cytosol. Enoyl-CoA-hydratase-1 (EC 4.2.1.17), no gene assigned.
- H2O + Methacrylyl-CoA <=> (S)-3-Hydroxyisobutyryl-CoA in the cytosol. (S)-3-Hydroxyisobutyryl-CoA hydro-lyase (EC 4.2.1.17), no gene assigned. MetaNetX MNXR97885.
- (S)-3-Hydroxyhexadecanoyl-CoA <=> H2O + (2E)-Hexadecenoyl-CoA in the cytosol. (S)-3-Hydroxyhexadecanoyl-CoA hydro-lyase (EC 4.2.1.17), no gene assigned. KEGG R04738; MetaNetX MNXR97892.
- (S)-Hydroxydecanoyl-CoA <=> H2O + (2E)-Decenoyl-CoA in the cytosol. (S)-Hydroxydecanoyl-CoA hydro-lyase (EC 4.2.1.17), no gene assigned. KEGG R04744; MetaNetX MNXR97889.
- (S)-Hydroxyoctanoyl-CoA <=> H2O + (2E)-Octenoyl-CoA in the cytosol. (S)-Hydroxyoctanoyl-CoA hydro-lyase (EC 4.2.1.17), no gene assigned. KEGG R04746; MetaNetX MNXR97888.
- (S)-Hydroxyhexanoyl-CoA <=> H2O + (2E)-Hexenoyl-CoA in the cytosol. (S)-Hydroxyhexanoyl-CoA hydro-lyase (EC 4.2.1.17), no gene assigned. KEGG R04749; MetaNetX MNXR97886.
- H+ + FAD + Hexanoyl-CoA <=> FADH2 + (2E)-Hexenoyl-CoA in the cytosol. Hexanoyl-CoA:(acceptor) 2,3-oxidoreductase (EC 1.3.8.1), no gene assigned. KEGG R04751; MetaNetX MNXR109093.
- CoA + 3alpha,7alpha-Dihydroxy-5beta-24-oxocholestanoyl-CoA => Propionyl-CoA + Chenodeoxyglycocholoyl-CoA in the cytosol. acetyl-CoA C-acyltransferase, putative / 3-ketoacyl-CoA thiolase, putative (EC 2.3.1.16), no gene assigned.
- H2O + cis-2-Methyl-5-isopropylhexa-2,5-dienoyl-CoA <=> 3-Hydroxy-2,6-dimethyl-5-methylene-heptanoyl-CoA in the cytosol. cis-2-Methyl-5-isopropylhexa-2,5-dienoyl-CoA hydro-lyase (EC 4.2.1.17), no gene assigned. KEGG R06411; MetaNetX MNXR110228.
- H2O + trans-2-Methyl-5-isopropylhexa-2,5-dienoyl-CoA <=> 3-Hydroxy-2,6-dimethyl-5-methylene-heptanoyl-CoA in the cytosol. trans-2-Methyl-5-isopropylhexa-2,5-dienoyl-CoA hydro-lyase (EC 4.2.1.17), no gene assigned. KEGG R06412; MetaNetX MNXR110229.
- H2O + 5-Carboxy-2-pentenoyl-CoA <=> H+ + (3S)-3-Hydroxyadipyl-CoA in the cytosol. (3S)-3-hydroxyacyl-CoA hydro-lyase (EC 4.2.1.17), no gene assigned. MetaNetX MNXR110666.
- (S)-3-Hydroxyacyl-CoA <=> H2O + trans-2-Enoyl-CoA in the cytosol. (3S)-3-Hydroxyacyl-CoA hydro-lyase (EC 4.2.1.17), no gene assigned. KEGG R02685; MetaNetX MNXR107667.
- (R)-3-Hydroxyacyl-CoA <=> H2O + cis-2,3-Dehydroacyl-CoA in the cytosol. (3R)-3-Hydroxyacyl-CoA hydro-lyase (EC 4.2.1.17), no gene assigned. KEGG R03224; MetaNetX MNXR108030.
- 3-Hydroxy-OPC8-CoA <=> H2O + trans-2-Enoyl-OPC8-CoA in the cytosol. rxn07679 (EC 4.2.1.17), no gene assigned. KEGG R07889; MetaNetX MNXR111472.
- 3-Hydroxy-OPC6-CoA <=> H2O + trans-2-Enoyl-OPC6-CoA in the cytosol. rxn07683 (EC 4.2.1.17), no gene assigned. KEGG R07893; MetaNetX MNXR111476.
- 3-Hydroxy-OPC4-CoA <=> H2O + trans-2-Enoyl-OPC4-CoA in the cytosol. rxn07687 (EC 4.2.1.17), no gene assigned. KEGG R07897; MetaNetX MNXR111480.
- H2O + (2E)-5-Methylhexa-2,4-dienoyl-CoA <=> 3-Hydroxy-5-methylhex-4-enoyl-CoA in the cytosol. 3-hydroxy-5-methylhex-4-enoyl-CoA hydro-lyase (EC 4.2.1.17), no gene assigned. KEGG R08093; MetaNetX MNXR111672.
- (S)-3-Hydroxyoctadecanoyl-CoA <=> H2O + (2E)-Octadecenoyl-CoA in the cytosol. 3-hydroxyacyl-CoA dehydratase (3-hydroxyoctadecanoyl-CoA) (EC 4.2.1.17), no gene assigned.
- CoA + 3-Oxostearoyl-CoA => H+ + Acetyl-CoA + Palmitoyl-CoA in the cytosol. 3-ketoacyl-CoA thiolase (EC 2.3.1.16), no gene assigned.
- H2O + H+ + Methacrylyl-CoA <=> 3-Hydroxyisobutyryl-CoA in the cytosol. Enoyl-CoA hydratase (EC 4.2.1.17), no gene assigned.